One subsystem of Lactobacillus_plantarum_WCFS1_SEED_model (Waschina/gapseqEval), a genome-scale metabolic model of Lactiplantibacillus plantarum WCFS1: 3 reactions and 3 genes.
The model file names no subsystems; reactions are grouped by the subsystem or pathway that their identifiers have in BiGG, VMH, KEGG or MetaCyc, so a group may be only a fragment of its pathway.

1. CTP:ethanolamine-phosphate cytidylyltransferase, EC 2.7.7.14
   CTP + Ciliatine <=> PPi + H+ + CMPciliatine  (cytosol_0)
   Genes: fig|220668.9.peg.1288

2. (2-Aminoethyl)phosphonate:pyruvate aminotransferase, EC 2.6.1.37
   Pyruvate + Ciliatine <=> L-Alanine + Phosphonoacetaldehyde  (cytosol_0)
   Genes: fig|220668.9.peg.597

3. 2-Phosphonoacetaldehyde phosphonohydrolase, EC 3.11.1.1
   H2O + Phosphonoacetaldehyde => Phosphate + H+ + Acetaldehyde  (cytosol_0)
   Genes: fig|220668.9.peg.598

Subsystem: Phosphonate and phosphinate metabolism